One subsystem of Lactobacillus paracasei strain FAM18149 (Tjmoutinho/Lactobacillus), a genome-scale metabolic model of Lacticaseibacillus paracasei: 3 reactions and 2 genes.
The model file names no subsystems; reactions are grouped by the subsystem or pathway that their identifiers have in BiGG, VMH, KEGG or MetaCyc, so a group may be only a fragment of its pathway.

1. 4-hydroxy-5-phenyltetrahydro-1,3-oxazin-2-one:NAD+ oxidoreductase, EC 1.1.1.1
   NAD + 4-Hydroxy-5-phenyltetrahydro-1,3-oxazin-2-one <-> NADH + H+ + 5-Phenyl-1,3-oxazinane-2,4-dione  (cytosol)
   Genes: 1597_._136_._peg_._1926 or 1597_._136_._peg_._361

2. alcophosphamide:NAD+ oxidoreductase, EC 1.1.1.1
   NADH + H+ + Aldophosphamide <-> NAD + Alcophosphamide  (cytosol)
   Genes: 1597_._136_._peg_._1926 or 1597_._136_._peg_._361

3. 2-phenyl-1,3-propanediol monocarbamate:NAD+ oxidoreductase, EC 1.1.1.1
   NAD + 2-Phenyl-1,3-propanediol monocarbamate <-> NADH + H+ + 3-Carbamoyl-2-phenylpropionaldehyde  (cytosol)
   Genes: 1597_._136_._peg_._1926 or 1597_._136_._peg_._361

Genes: 1597_._136_._peg_._1926, 1597_._136_._peg_._361

Subsystem: Drug metabolism - cytochrome P450